AGORA2 Escherichia coli DEC10E: Sphingolipid metabolism
Organism: Escherichia coli DEC10E
9 reactions and 5 genes.

1. N-Acetyl-D-galactosaminyl-(N-acetylneuraminyl)-D-galactosyl-D-glucosylceramide Hydrolase (AGAGGCERH)
   N-Acetyl-D-galactosaminyl-1,4-beta-N-acetylneuraminyl-2,3-alpha-D- galactosyl-1,4-beta-D-glucosylceramide + H2O <-> N-acetylneuraminate + GA2  (cytosol)
   Genes: WP_000871517.1

2. (N-Acetylneuraminyl)-D-galactosyl-D-glucosylceramide hydrolase (DGALGCH)
   beta-D-Galactosyl-1,4-beta-D-glucosylceramide + N-acetylneuraminate <-> alpha-N-acetylneuraminosyl-(2->3)-beta-D-galactosyl-(1->4)-beta-D-glucosylceramide(1-) + H2O  (cytosol)
   Genes: WP_000871517.1

3. beta-D-Galactosyl-1,4-beta-D-glucosylceramide galactohydrolase (BGBGCGH)
   beta-D-Galactosyl-1,4-beta-D-glucosylceramide + H2O <-> D-Galactose + D-glucosyl-N-acylsphingosine  (cytosol)
   Genes: BE83_RS21575

4. beta-D-Galactosyl-1,4-beta-D-glucosylceramide galactohydrolase (BGSLGCGH)
   beta-D-Galactosyl-1,4-beta-D-glucosylceramide + H2O <-> beta D-Galactose + D-glucosyl-N-acylsphingosine  (cytosol)
   Genes: BE83_RS21575

5. Sialidase, Cytosol (Neu2) (NEU21)
   N-acetylneuraminosyl-D-galactosyl-N-acetyl-D-galactosaminyl-(N-acetylneuraminosyl)-D-galactosyl-D-glucosylceramide dianion + H2O -> N-acetylneuraminate + ganglioside GM1  (cytosol)
   Genes: WP_000871517.1

6. Serine C-Palmitoyltransferase (SERPT), EC 2.3.1.50
   H+ + Palmitoyl-CoA (n-C16:0CoA) + L-serine -> (2S)-1-hydroxy-3-oxooctadecan-2-aminium + CO2 + CoA  (cytosol)
   Genes: WP_000184821.1

7. Sphingomyelin Synthase (Homo Sapiens) (SMS)
   N-acylsphingosine + Phosphatidylcholine -> diglyceride + sphingomyelin betaine  (cytosol)
   Genes: WP_000461661.1

8. S-Adenosyl-L-Methionine:Methylethanolamine Phosphate N-Methyltransferase (r0788), EC 2.1.1.103
   N-methylethanolaminium phosphate(1-) + S-Adenosyl-L-methionine <-> Phosphodimethylethanolamine + S-Adenosyl-L-homocysteine + 2 H+  (cytosol)
   Genes: WP_000139063.1

9. S-Adenosyl-L-Methionine:Phosphodimethylethanolamine N-Methyltransferase (r0789), EC 2.1.1.103
   Phosphodimethylethanolamine + S-Adenosyl-L-methionine <-> S-Adenosyl-L-homocysteine + choline phosphate(1-)  (cytosol)
   Genes: WP_000139063.1

Genes: WP_000871517.1, BE83_RS21575, WP_000184821.1, WP_000461661.1, WP_000139063.1